One subsystem of AGORA2 Escherichia coli P0305260 3, a genome-scale metabolic model of Escherichia coli P0305260 3, version 2.01: 35 reactions and 29 genes.

- 5-Deoxyadenosine + H2O -> 5-deoxyribose + Adenine in the cytosol. 5-deoxyadenosine nuclosidase, no gene assigned.
- trans-Aconitate + S-Adenosyl-L-methionine -> E-3-carboxy-2-pentenedioate 6-methyl ester + S-Adenosyl-L-homocysteine in the cytosol. Trans-aconitate methyltransferase (EC 2.1.1.144), encoded by ECP03052603_RS08355.
- N(2)-acetyl-L-ornithine + 2-Oxoglutarate <-> 2-acetamido-5-oxopentanoate + L-glutamate in the cytosol. acetylornithine transaminase (EC 2.6.1.11), encoded by 1116192.3.4223_7.peg.
- ATP + L-glutamate -> ADP + L-Glutamate 5-phosphate in the cytosol. glutamate 5-kinase (EC 2.7.2.11), encoded by 1116192.3.302.peg.
- L-Glutamate 5-phosphate + H+ + NADPH <-> L-Glutamate 5-semialdehyde + NADP+ + phosphate in the cytosol. Glutamate-5-semialdehyde dehydrogenase, reversible (EC 1.2.1.41), encoded by 1116192.3.303.peg.
- N(2)-acetyl-L-ornithine + L-glutamate <-> N-acetyl-L-glutamate(2-) + Ornithine in the cytosol. ornithine transacetylase (EC 2.3.1.35), encoded by 1116192.3.4222.peg.
- N-acetyl-L-glutamate(2-) + ATP -> N-acetyl-L-gamma-glutamyl phosphate(3-) + ADP in the cytosol. acetylglutamate kinase (EC 2.7.2.8), encoded by ECP03052603_RS21435.
- S-Adenosyl-L-methionine + H+ -> S-Adenosylmethioninamine + CO2 in the cytosol. Adenosylmethionine Decarboxylase (EC 4.1.1.50), encoded by ECP03052603_RS00545.
- Allophanate + H2O + 3 H+ -> 2 CO2 + 2 Ammonium in the cytosol. allophanate hydrolase (EC 3.5.1.54), encoded by ECP03052603_RS03170 and ECP03052603_RS03175.
- 4-Guanidinobutanamide + H2O -> 4-Guanidinobutanoate + Ammonium in the cytosol. amidase (EC 3.5.1.4), encoded by ECP03052603_RS01180.
- H2O + 2-Phenylacetamide -> Ammonium + phenylacetate in the cytosol. amidase (EC 3.5.1.4), encoded by ECP03052603_RS01180.
- Acetamide + H2O -> Acetate + Ammonium in the cytosol. amidase (EC 3.5.1.4), encoded by ECP03052603_RS01180.
- Acrylamide + H2O -> acrylate + Ammonium in the cytosol. amidase (EC 3.5.1.4), encoded by ECP03052603_RS01180.
- L-arginine + H+ -> agmatinium(2+) + CO2 in the cytosol. arginine decarboxylase (EC 4.1.1.19), encoded by ECP03052603_RS22335 or ECP03052603_RS16000.
- agmatinium(2+) + H2O -> Putrescine + Urea in the cytosol. agmatinase (EC 3.5.3.11), encoded by ECP03052603_RS15995.
- 2-Oxoglutarate + Putrescine -> 4-Aminobutanal + L-glutamate in the cytosol. Putrescine Transaminase (EC 2.6.1.29), encoded by ECP03052603_RS16780.
- L-arginine + Succinyl-CoA -> CoA + H+ + N2-Succinyl-L-arginine in the cytosol. Arginine succinyltransferase (EC 2.3.1.109), encoded by ECP03052603_RS09590.
- 2 H2O + 2 H+ + N2-Succinyl-L-arginine -> CO2 + 2 Ammonium + N2-Succinyl-L-ornithine in the cytosol. Succinylarginine dihydrolase (EC 2.6.1.69), encoded by ECP03052603_RS09580.
- 2-Oxoglutarate + N2-Succinyl-L-ornithine -> L-glutamate + N2-Succinyl-L-glutamate 5-semialdehyde in the cytosol. Succinylornithine transaminase (EC 2.6.1.81), encoded by ECP03052603_RS09595.
- H2O + NAD+ + N2-Succinyl-L-glutamate 5-semialdehyde -> 2 H+ + NADH + N2-Succinyl-L-glutamate in the cytosol. Succinylglutamic semialdehyde dehydrogenase (EC 1.2.1.71), encoded by ECP03052603_RS09585.
- H2O + N2-Succinyl-L-glutamate -> L-glutamate + Succinate in the cytosol. Succinylglutamate desuccinylase (EC 3.5.1.96), encoded by ECP03052603_RS09575.
- ATP + CO2 + Ammonium -> ADP + Carbamoyl phosphate + 2 H+ in the cytosol. Carbamate kinase, encoded by ECP03052603_RS02030 or ECP03052603_RS03030.
- 2-Oxoglutarate + erythro-4-hydroxy-L-glutamate(1-) -> 4-hydroxy-2-oxoglutarate(2-) + L-glutamate in the cytosol. L-Erythro-4-Hydroxyglutamate:2-Oxoglutarate Aminotransferase (EC 2.6.1.1), encoded by ECP03052603_RS05230.
- 4-hydroxy-2-oxoglutarate(2-) <-> glyoxylate + Pyruvate in the cytosol. 2-dehydro-3-deoxy-phosphogluconate aldolase (EC 4.1.2.14), encoded by ECP03052603_RS10165 and ECP03052603_RS10165.
- gamma-glutamyl-gamma-butyraldehyde + H2O + NADP+ <-> gamma-glutamyl-gamma aminobutyric acid + 2 H+ + NADPH in the cytosol. gamma-glutamyl-gamma aminobutyric acid dehydrogenase (EC 1.2.1.-), encoded by ECP03052603_RS07425.
- gamma-glutamyl-gamma-butyraldehyde + H2O + NAD+ <-> gamma-glutamyl-gamma aminobutyric acid + 2 H+ + NADH in the cytosol. Gamma-glutamyl-gamma aminobutyric acid dehydrogenase, NAD (EC 1.2.1.-), encoded by ECP03052603_RS07425.
- 5-Methylthioadenosine + H2O -> 5-Methylthio-D-ribose + Adenine in the cytosol. methylthioadenosine nucleosidase (EC 3.2.2.16), encoded by ECP03052603_RS00745 and ECP03052603_RS00745.
- NADP+ + L-proline <-> 1-Pyrroline-5-carboxylate + 2 H+ + NADPH in the cytosol. L-ProlineNADP+ 5-oxidoreductase (EC 1.5.1.2), encoded by ECP03052603_RS02350.
- NAD+ + L-proline -> 1-Pyrroline-5-carboxylate + 2 H+ + NADH in the cytosol. L-ProlineNAD+ 5-Oxidoreductase (EC 1.5.1.2, 1.5.99.8), encoded by ECP03052603_RS02350.
- FAD + L-proline -> 1-Pyrroline-5-carboxylate + FADH2 + H+ in the cytosol. Proline Dehydrogenase (EC 1.5.-.-, 1.5.99.8), encoded by ECP03052603_RS05685.
- trans-4-hydroxy-L-proline + FAD <-> L-1-Pyrroline-3-hydroxy-5-carboxylate + FADH2 + H+ in the cytosol. Proline dehydrogenase (trans-4-Hydroxy-L-proline) (EC 1.5.99.8), encoded by ECP03052603_RS05685.
- Glutathionylspermidine + H2O -> Reduced glutathione + Spermidine in the cytosol. Glutathionylspermidine amidase (EC 3.5.1.78), encoded by ECP03052603_RS16335.
- ATP + Reduced glutathione + Spermidine -> ADP + Glutathionylspermidine + H+ + phosphate in the cytosol. Glutathionylspermidine synthetase (EC 6.3.1.8), encoded by ECP03052603_RS16335.
- Acetyl-CoA + Spermidine -> N(1)-acetylspermidinium(2+) + CoA + H+ in the cytosol. Spermidine acetyltransferase (EC 2.3.1.57), encoded by ECP03052603_RS08730.
- Acetyl-CoA + Spermidine -> CoA + H+ + N(8)-acetylspermidinium(2+) in the cytosol. Spermidine acetyltransferase (N8) (EC 2.3.1.57, 2.6.1.29), encoded by ECP03052603_RS08730.

Subsystem: Arginine and proline metabolism